SRR9205586.asm1 (Gibbons-Lab/2021_microbiome_course_data): Fatty acid activation
Organism: an organism or community that the file does not name
7 reactions and 6 genes.
The model file names no subsystems; reactions are grouped by the subsystem or pathway that their identifiers have in BiGG, VMH, KEGG or MetaCyc, so a group may be only a fragment of its pathway.

1. Fatty acid  CoA ligase  hexadecanoate, EC 6.2.1.3
   ATP + CoA + Hexadecanoate (n-C16:0) → AMP + Palmitoyl-CoA (n-C16:0CoA) + Diphosphate  (cytosol)
   Genes: k141_58_289 or k141_58_366 or k141_62_246 or k141_73_6 or k141_78_171 or k141_85_19

2. Fatty acid  CoA ligase  hexadecenoate
   ATP + CoA + Hexadecenoate (n-C16:1) → AMP + Hexadecenoyl-CoA (n-C16:1CoA) + Diphosphate  (cytosol)
   Genes: k141_58_289 or k141_58_366 or k141_62_246 or k141_73_6 or k141_78_171 or k141_85_19

3. Fatty acid  CoA ligase  octadecanoate, EC 6.2.1.3
   ATP + CoA + Octadecanoate (n-C18:0) → AMP + Diphosphate + Stearoyl-CoA (n-C18:0CoA)  (cytosol)
   Genes: k141_58_289 or k141_58_366 or k141_62_246 or k141_73_6 or k141_78_171 or k141_85_19

4. Fatty acid  CoA ligase  octadecenoate
   ATP + CoA + Octadecenoate (n-C18:1) → AMP + Octadecenoyl-CoA (n-C18:1CoA) + Diphosphate  (cytosol)
   Genes: k141_58_289 or k141_58_366 or k141_62_246 or k141_73_6 or k141_78_171 or k141_85_19

5. Fatty-acid--CoA ligase
   ATP + CoA + Vaccenic acid → AMP + Diphosphate + Vaccenyl coenzyme A  (cytosol)
   Genes: k141_58_366 or k141_62_246 or k141_85_19

6. Linoleic acid:CoA ligase (AMP-forming), EC 6.2.1.3
   ATP + CoA + Linoleic acid (all cis C18:2) n-6 → AMP + Linoleic coenzyme A + Diphosphate  (cytosol)
   Genes: k141_58_289 or k141_58_366 or k141_62_246 or k141_73_6 or k141_78_171 or k141_85_19

7. Fatty-acid--CoA ligase (octanoate), EC 6.2.1.3
   ATP + CoA + Octanoate (n-C8:0) → AMP + Octanoyl-CoA (n-C8:0CoA) + Diphosphate  (cytosol)
   Genes: k141_58_289 or k141_58_366 or k141_62_246 or k141_73_6 or k141_78_171 or k141_85_19